Cardiolipin Biosynthesis CL(i-12:0/a-13:0/i-19:0/i-20:0)[rac] (SMP0408453)

Organism: Mus musculus
Category: Metabolite Pathway / Metabolic

Summary:
Cardiolipin (CL) is an important component of the inner mitochondrial membrane where it constitutes about 20% of the total lipid composition. It is essential for the optimal function of numerous enzymes that are involved in mitochondrial energy metabolism (Wikipedia). Cardiolipin biosynthesis occurs mainly in the mitochondria, but there also exists an alternative synthesis route for CDP-diacylglycerol that takes place in the endoplasmic reticulum. This second route may supplement this pathway. All membrane-localized enzymes are coloured dark green in the image. First, dihydroxyacetone phosphate (or glycerone phosphate) from glycolysis is used by the cytosolic enzyme glycerol-3-phosphate dehydrogenase [NAD(+)] to synthesize sn-glycerol 3-phosphate. Second, the mitochondrial outer membrane enzyme glycerol-3-phosphate acyltransferase esterifies an acyl-group to the sn-1 position of sn-glycerol 3-phosphate to form 1-acyl-sn-glycerol 3-phosphate (lysophosphatidic acid or LPA). Third, the enzyme 1-acyl-sn-glycerol-3-phosphate acyltransferase converts LPA into phosphatidic acid (PA or 1,2-diacyl-sn-glycerol 3-phosphate) by esterifying an acyl-group to the sn-2 position of the glycerol backbone. PA is then transferred to the inner mitochondrial membrane to continue cardiolipin synthesis. Fourth, magnesium-dependent phosphatidate cytidylyltransferase catalyzes the conversion of PA into CDP-diacylglycerol. Fifth, CDP-diacylglycerol--glycerol-3-phosphate 3-phosphatidyltransferase synthesizes phosphatidylglycerophosphate (PGP). Sixth, phosphatidylglycerophosphatase and protein-tyrosine phosphatase dephosphorylates PGP to form phosphatidylglycerol (PG). Last, cardiolipin synthase catalyzes the synthesis of cardiolipin by transferring a phosphatidyl group from a second CDP-diacylglycerol to PG. It requires a divalent metal cation cofactor.

Proteins:
Glycerol-3-phosphate dehydrogenase [NAD(+)], cytoplasmic (Gpd1, P13707); Glycerol-3-phosphate dehydrogenase [NAD(+)], cytoplasmic (Gpd1, Q5DTS5); 1-Acyl-sn-glycerol-3-phosphate acyltransferase epsilon (Agpat5, Q9D1E8); 1-acyl-sn-glycerol-3-phosphate acyltransferase epsilon (Agpat5, Q8CGN6); Phosphatidate cytidylyltransferase 2 (Cds2, Q99L43); Phosphatidate cytidylyltransferase 2 (Cds2, Q6NSU1); CDP-diacylglycerol--glycerol-3-phosphate 3-phosphatidyltransferase, mitochondrial (Pgs1, Q8BHF7); CDP-diacylglycerol--glycerol-3-phosphate 3-phosphatidyltransferase, mitochondrial (Pgs1, Q8R4R7); Phosphatidylglycerophosphatase and protein-tyrosine phosphatase 1 (Ptpmt1, Q66GT5); Phosphatidylglycerophosphatase and protein-tyrosine phosphatase 1 (Ptpmt1, Q9D622); Glycerol-3-phosphate acyltransferase; Cardiolipin synthase

Genes in the diagram:
Gpam, Crls1

Metabolites:
Anteisotridecanoyl-CoA; CDP-DG(i-12:0/a-13:0); CDP-DG(i-19:0/i-20:0); Coenzyme A; Cytidine monophosphate; Cytidine triphosphate; Dihydroxyacetone phosphate; Glycerol 3-phosphate; Hydrogen Ion; Isododecanoyl-CoA; LysoPA(i-12:0/0:0); NAD; NADH; PA(i-12:0/a-13:0); PG(16:0/16:0); PGP(i-12:0/a-13:0); Phosphate; Pyrophosphate; Water

Reactions among these elements:
1. Dihydroxyacetone phosphate + NADH => Glycerol 3-phosphate + NAD; enzyme: Glycerol-3-phosphate dehydrogenase [NAD(+)], cytoplasmic (Gpd1)
2. Isododecanoyl-CoA + Glycerol 3-phosphate => Coenzyme A + LysoPA(i-12:0/0:0); enzyme: Glycerol-3-phosphate acyltransferase
3. LysoPA(i-12:0/0:0) + Anteisotridecanoyl-CoA => PA(i-12:0/a-13:0) + Coenzyme A; enzyme: 1-Acyl-sn-glycerol-3-phosphate acyltransferase epsilon
4. Cytidine triphosphate + PA(i-12:0/a-13:0) => Pyrophosphate + CDP-DG(i-12:0/a-13:0); enzyme: Phosphatidate cytidylyltransferase 2
5. CDP-DG(i-12:0/a-13:0) + Glycerol 3-phosphate => PGP(i-12:0/a-13:0) + Cytidine monophosphate; enzyme: CDP-diacylglycerol--glycerol-3-phosphate 3-phosphatidyltransferase, mitochondrial

References:
PMID 3027100, PMID 3755721, PMID 3015943, PMID 1721057, PMID 16682971, PMID 16141072